One subsystem of PlantCoreMetabolism v1.3.0 (Toepfer-Lab/Anatomical_Constraints_C4), a genome-scale metabolic model of an organism or community that the file does not name: 6 reactions.

1. BRANCHED-CHAINAMINOTRANSFERLEU-RXN:Branched-chain amino acid aminotransferase, EC 2.6.1.42
   2-KETOGLUTARATE + L-Leucine <-> L-Glutamate + 2K-4CH3-PENTANOATE  (mitochondrion)

2. 2KETO-4METHYL-PENTANOATE-DEHYDROG-RXN:NIL
   2K-4CH3-PENTANOATE + NAD + CO-A -> ISOVALERYL-COA + CARBON-DIOXIDE + NADH  (mitochondrion)

3. BRANCHED-CHAINAMINOTRANSFERLEU-RXN:Branched-chain amino acid aminotransferase, EC 2.6.1.42
   L-Leucine + 2-KETOGLUTARATE <-> L-Glutamate + 2K-4CH3-PENTANOATE  (plastid)

4. METHYLCROTONYL-COA-CARBOXYLASE-RXN:Methylcrotonyl-CoA carboxylase, EC 6.4.1.4
   0.9 ATP + 3-METHYL-CROTONYL-COA + 0.1 aATP + H2CO3 -> 0.8 ADP + 0.9 H+ + Pi + TRANS-3-METHYL-GLUTACONYL-COA + 0.2 aADP  (mitochondrion)

5. METHYLGLUTACONYL-COA-HYDRATASE-RXN:Methylglutaconyl-CoA hydratase, EC 4.2.1.18
   H2O + TRANS-3-METHYL-GLUTACONYL-COA -> 3-HYDROXY-3-METHYL-GLUTARYL-COA  (mitochondrion)

6. HYDROXYMETHYLGLUTARYL-COA-LYASE-RXN:Hydroxymethylglutaryl-CoA lyase, EC 4.1.3.4
   3-HYDROXY-3-METHYL-GLUTARYL-COA -> 3-KETOBUTYRATE + ACETYL-COA  (mitochondrion)

Subsystem: leucinedegradationI